Terpenoid backbone biosynthesis in Granulibacter bethesdensis
Subsystem of 364410.3 (emmamglass/ProbioticsAndWomensHealth), a genome-scale metabolic model of Granulibacter bethesdensis. It holds 13 reactions and 10 genes.
The model file names no subsystems; reactions are grouped by the subsystem or pathway that their identifiers have in BiGG, VMH, KEGG or MetaCyc, so a group may be only a fragment of its pathway.
Identifiers like gbs:GbCGDNIH4_1848 are KEGG genes, often of other species, which seem to stand in for this genome's matching genes.

- 4--cytidine5-diphospho-2-C-methyl-D-erythritol + ATP <=> 2-phospho-4--cytidine5-diphospho-2-C-methyl-D-erythritol + ADP + H+ in the cytosol. Cdp-Me Kinase (EC 2.7.1.148), encoded by gbs:GbCGDNIH4_1848.
- 2-C-methyl-D-erythritol2-4-cyclodiphosphate + 2 H+ + 2 Reducedferredoxin <=> H2O + 1-Hydroxy-2-methyl-2-butenyl 4-diphosphate + 2 Oxidizedferredoxin in the cytosol. (E)-4-hydroxy-3-methylbut-2-en-1-yl-diphosphate:oxidized ferredoxin (EC 1.17.7.1), encoded by azz:DEW08_08080 or gbe:GbCGDNIH1_0604.
- 1-Hydroxy-2-methyl-2-butenyl 4-diphosphate + NADH + H+ => DMAPP + H2O + NAD in the cytosol. (E)-4-hydroxy-3-methylbut-2-en-1-yl diphosphate reductase (EC 1.17.1.2), encoded by gbc:GbCGDNIH3_1875 or sth:STH1670.
- Isopentenyldiphosphate + DMAPP => PPi + H+ + Geranyldiphosphate in the cytosol. (2E,6E)-farnesyl diphosphate synthetase (EC 2.5.1.1), encoded by gbc:GbCGDNIH3_0220.
- Geranyldiphosphate + Isopentenyldiphosphate => PPi + H+ + Farnesyldiphosphate in the cytosol. (2E,6E)-farnesyl diphosphate synthase (EC 2.5.1.10), encoded by gbc:GbCGDNIH3_0220.
- 5 Isopentenyldiphosphate + Farnesyldiphosphate => Farnesylfarnesylgeraniol + 5 PPi + 5 H+ in the cytosol. (2E,6E)-Farnesyl-Diphosphate:Isopentenyl-Diphosphate Farnesyltranstransferase (Adding 5 Isopentenyl Units) (EC 2.5.1.90), encoded by gbe:GbCGDNIH1_0891.
- NADPH + H+ + 1-Hydroxy-2-methyl-2-butenyl 4-diphosphate => H2O + NADP + Isopentenyldiphosphate in the cytosol. (E)-4-hydroxy-3-methylbut-2-en-1-yl diphosphate reductase (EC 1.17.1.2), encoded by gbc:GbCGDNIH3_1875 or sth:STH1670.
- 7 Isopentenyldiphosphate + trans,trans,cis-Geranylgeranyl diphosphate => Bactoprenyl diphosphate + 7 PPi + 7 H+ in the cytosol. Di-Trans,Poly-Cis-Decaprenyl-Diphosphate:Isopentenyl-Diphosphate (EC 2.5.1.31), encoded by gbc:GbCGDNIH3_0936.
- Isopentenyl phosphate + ATP + H+ <=> ADP + Isopentenyldiphosphate in the cytosol. Isopentenyl Phosphate Kinase (EC 2.7.4.-, 2.7.4.26), no gene assigned.
- 2-C-methyl-D-erythritol4-phosphate + NADP <=> NADPH + H+ + 1-deoxy-D-xylulose5-phosphate in the cytosol. 1-Deoxy-D-xylulose-5-phosphate isomeroreductase (EC 1.1.1.267), encoded by gbc:GbCGDNIH3_0938.
- CMP + 2-C-methyl-D-erythritol2-4-cyclodiphosphate => 2-phospho-4--cytidine5-diphospho-2-C-methyl-D-erythritol in the cytosol. 2-C-methyl-D-erythritol 2,4-cyclodiphosphate synthase (EC 4.6.1.12), encoded by gbe:GbCGDNIH1_1019.
- Mevalonic acid + ATP <=> 5-phosphomevalonate + ADP + H+ in the cytosol. ATP:(R)-mevalonate 5-phosphotransferase (EC 2.7.1.36), no gene assigned.
- 2 NADP + CoA + Mevalonic acid <=> 2 NADPH + 2 H+ + HMG-CoA in the cytosol. (R)-Mevalonate:NADP+ oxidoreductase (CoA acylating) (EC 1.1.1.34), no gene assigned.